Cardiolipin Biosynthesis CL(20:2(11Z,14Z)/16:0/18:1(9Z)/18:0) (SMP0661202)

Organism: Rattus norvegicus
Category: Metabolite Pathway / Metabolic
Propagated by homology from SMP0220669

Summary
Cardiolipin (CL) is an important component of the inner mitochondrial membrane where it constitutes about 20% of the total lipid composition. It is essential for the optimal function of numerous enzymes that are involved in mitochondrial energy metabolism (Wikipedia). Cardiolipin biosynthesis occurs mainly in the mitochondria, but there also exists an alternative synthesis route for CDP-diacylglycerol that takes place in the endoplasmic reticulum. This second route may supplement this pathway. All membrane-localized enzymes are coloured dark green in the image. First, dihydroxyacetone phosphate (or glycerone phosphate) from glycolysis is used by the cytosolic enzyme glycerol-3-phosphate dehydrogenase [NAD(+)] to synthesize sn-glycerol 3-phosphate. Second, the mitochondrial outer membrane enzyme glycerol-3-phosphate acyltransferase esterifies an acyl-group to the sn-1 position of sn-glycerol 3-phosphate to form 1-acyl-sn-glycerol 3-phosphate (lysophosphatidic acid or LPA). Third, the enzyme 1-acyl-sn-glycerol-3-phosphate acyltransferase converts LPA into phosphatidic acid (PA or 1,2-diacyl-sn-glycerol 3-phosphate) by esterifying an acyl-group to the sn-2 position of the glycerol backbone. PA is then transferred to the inner mitochondrial membrane to continue cardiolipin synthesis. Fourth, magnesium-dependent phosphatidate cytidylyltransferase catalyzes the conversion of PA into CDP-diacylglycerol. Fifth, CDP-diacylglycerol--glycerol-3-phosphate 3-phosphatidyltransferase synthesizes phosphatidylglycerophosphate (PGP). Sixth, phosphatidylglycerophosphatase and protein-tyrosine phosphatase dephosphorylates PGP to form phosphatidylglycerol (PG). Last, cardiolipin synthase catalyzes the synthesis of cardiolipin by transferring a phosphatidyl group from a second CDP-diacylglycerol to PG. It requires a divalent metal cation cofactor.

References
PMID 15057822, PMID 22673903, PMID 15489334, PMID 15632090